One subsystem of 2702.463 (emmamglass/bacterialvaginosis_interactions), a genome-scale metabolic model of Gardnerella vaginalis: 11 reactions and 3 genes.
The model file names no subsystems; reactions are grouped by the subsystem or pathway that their identifiers have in BiGG, VMH, KEGG or MetaCyc, so a group may be only a fragment of its pathway.
Identifiers like gvh:HMPREF9231_0565 are KEGG genes, often of other species, which seem to stand in for this genome's matching genes.

- 3-Oxostearoyl-CoA + NADPH + H+ <=> 3-Hydroxystearoyl-CoA + NADP in the cytosol. rxn07573 (EC 1.1.1.-), encoded by gvh:HMPREF9231_0565 or dwd:DSCW_59060.
- (5Z,8Z,11Z,14Z,17Z)-Icosapentaenoyl-CoA + H2O => Eicosapentaenoic acid + CoA + H+ in the cytosol. rxn11714 (EC 3.1.2.2), encoded by sper:EW093_07135.
- 8,11,14-Icosatrienoyl-CoA + H2O => 8,11,14-Icosatrienoate + CoA + H+ in the cytosol. rxn11717 (EC 3.1.2.2), encoded by sper:EW093_07135.
- Icosanoyl-CoA + H2O => Arachidic acid + CoA + H+ in the cytosol. Arachidoyl-Coa Hydrolase (EC 3.1.2.2), encoded by sper:EW093_07135.
- Oleoyl-CoA + H2O => Oleate + CoA + H+ in the cytosol. Oleoyl-CoA hydrolase (EC 3.1.2.-, 3.1.2.2), encoded by sper:EW093_07135.
- alpha-Linolenoyl-CoA + H2O => Linolenate + CoA + H+ in the cytosol. rxn11713 (EC 3.1.2.2), encoded by sper:EW093_07135.
- strcoa + H2O => ocdca + CoA + H+ in the cytosol. Stearoyl-CoA hydrolase (EC 3.1.2.2), encoded by sper:EW093_07135.
- (4Z,7Z,10Z,13Z,16Z,19Z)-Docosahexaenoyl-CoA + H2O => Docosahexaenoic acid + CoA + H+ in the cytosol. rxn11715 (EC 3.1.2.2), encoded by sper:EW093_07135.
- Linoleoyl-CoA + H2O => Linoleate + CoA + H+ in the cytosol. LINOLEOYL-RXN (EC 3.1.2.-, 3.1.2.2), encoded by sper:EW093_07135.
- gamma-Linolenoyl-CoA + H2O => Gamolenic acid + CoA + H+ in the cytosol. rxn11716 (EC 3.1.2.2), encoded by sper:EW093_07135.
- Arachidonyl-CoA + H2O => Arachidonate + CoA + H+ in the cytosol. R08183 (EC 3.1.2.2), encoded by sper:EW093_07135.

Genes: gvh:HMPREF9231_0565, dwd:DSCW_59060, sper:EW093_07135

Subsystem: Biosynthesis of unsaturated fatty acids